Glycine, serine and threonine metabolism in Leadbetterella byssophila DSM 17132
Subsystem of KBase model GCF_000166395.1, a genome-scale metabolic model of Leadbetterella byssophila DSM 17132. It holds 20 reactions and 25 genes.
The model file names no subsystems; reactions are grouped by the subsystem or pathway that their identifiers have in BiGG, VMH, KEGG or MetaCyc, so a group may be only a fragment of its pathway.

- ATP + L-Aspartate <=> ADP + 4-Phospho-L-aspartate in the cytosol. ATP:L-aspartate 4-phosphotransferase (EC 2.7.2.4), encoded by LBYS_RS10210 and LBYS_RS03115. KEGG R00480.
- NADPH + H+ + 4-Phospho-L-aspartate => NADP + Phosphate + L-Aspartate4-semialdehyde in the cytosol. L-Aspartate-4-semialdehyde:NADP+ oxidoreductase (phosphorylating) (EC 1.2.1.11), encoded by LBYS_RS13240. KEGG R02291.
- NAD + L-Homoserine <=> NADH + H+ + L-Aspartate4-semialdehyde in the cytosol. L-Homoserine:NAD+ oxidoreductase (EC 1.1.1.3), encoded by LBYS_RS03115. KEGG R01773.
- NADP + L-Homoserine <=> NADPH + H+ + L-Aspartate4-semialdehyde in the cytosol. L-Homoserine:NADP+ oxidoreductase (EC 1.1.1.3), encoded by LBYS_RS03115. KEGG R01775.
- ATP + Glycerate <=> ADP + H+ + 3-Phosphoglycerate in the cytosol. ATP:(R)-glycerate 3-phosphotransferase (EC 2.7.1.31), encoded by LBYS_RS15435. KEGG R01514.
- NAD + 3-Phosphoglycerate <=> NADH + H+ + 3-Phosphonooxypyruvate in the cytosol. 3-Phospho-D-glycerate:NAD+ 2-oxidoreductase (EC 1.1.1.95), encoded by LBYS_RS01805 and LBYS_RS06180 and LBYS_RS01120. KEGG R01513.
- 2-Oxoglutarate + phosphoserine <=> L-Glutamate + 3-Phosphonooxypyruvate in the cytosol. 3-Phosphoserine:2-oxoglutarate aminotransferase (EC 2.6.1.52), encoded by LBYS_RS05840 and LBYS_RS03125. KEGG R04173.
- ATP + L-Homoserine <=> ADP + H+ + O-Phospho-L-homoserine in the cytosol. ATP:L-homoserine O-phosphotransferase (EC 2.7.1.39), encoded by LBYS_RS03110. KEGG R01771.
- H2O + O-Phospho-L-homoserine => Phosphate + L-Threonine in the cytosol. O-phospho-L-homoserine phosphate-lyase (adding water;L-threonine-forming) (EC 4.2.3.1, 4.2.99.2), encoded by LBYS_RS09480. KEGG R01466.
- L-Threonine => NH3 + 2-Oxobutyrate in the cytosol. L-threonine ammonia-lyase (2-oxobutanoate-forming) (EC 4.3.1.19), encoded by LBYS_RS14135. KEGG R00996.
- NAD + L-Threonine <=> NADH + H+ + L-2-Amino-acetoacetate in the cytosol. L-Threonine:NAD+ oxidoreductase (EC 1.1.1.103), encoded by LBYS_RS13825. KEGG R01465.
- Acetyl-CoA + Glycine <=> CoA + L-2-Amino-acetoacetate in the cytosol. Acetyl-CoA:glycine C-acetyltransferase (EC 2.3.1.29), encoded by LBYS_RS02470 and LBYS_RS17260 and LBYS_RS13830. KEGG R00371.
- L-Threonine <=> Glycine + Acetaldehyde in the cytosol. L-threonine acetaldehyde-lyase (glycine-forming) (EC 4.1.2.5), encoded by LBYS_RS07115. KEGG R00751.
- H2O + Glycine + 5-10-Methylenetetrahydrofolate <=> L-Serine + Tetrahydrofolate in the cytosol. 5,10-Methylenetetrahydrofolate:glycine hydroxymethyltransferase (EC 2.1.2.1), encoded by LBYS_RS08640. KEGG R00945.
- L-Serine => NH3 + Pyruvate in the cytosol. L-serine ammonia-lyase (EC 4.2.1.13, 4.3.1.17, 4.3.1.19), encoded by LBYS_RS09155. KEGG R00220.
- L-Serine + Indoleglycerol phosphate => H2O + L-Tryptophan + Glyceraldehyde3-phosphate in the cytosol. L-serine hydro-lyase [adding 1-C-(indol-3-yl)glycerol 3-phosphate; L-tryptophan and glyceraldehyde-3-phosphate-forming] (EC 4.2.1.20), encoded by LBYS_RS11880 and LBYS_RS09775. KEGG R02722.
- Tetrahydrofolate + S-Aminomethyldihydrolipoylprotein => NH3 + 5-10-Methylenetetrahydrofolate + Dihydrolipolprotein in the cytosol. S-aminomethyldihydrolipoylprotein:(6S)-tetrahydrofolate aminomethyltransferase (ammonia-forming) (EC 2.1.2.10), encoded by LBYS_RS12730 and LBYS_RS02200. KEGG R04125.
- NAD + Dihydrolipolprotein <=> NADH + H+ + Lipoylprotein in the cytosol. dihydrolipoylprotein:NAD+ oxidoreductase (EC 1.8.1.4), encoded by LBYS_RS13555 or (LBYS_RS16045 and LBYS_RS02200) or LBYS_RS02200. KEGG R03815.
- Glycine + H+ + Lipoylprotein => CO2 + S-Aminomethyldihydrolipoylprotein in the cytosol. glycine:lipoylprotein oxidoreductase (decarboxylating and acceptor-aminomethylating) (EC 1.4.4.2), encoded by LBYS_RS16045. KEGG R03425.
- H2O + phosphoserine => Phosphate + L-Serine in the cytosol. O-phospho-L-serine phosphohydrolase (EC 3.1.3.3), encoded by LBYS_RS06180. KEGG R00582.